Transport, Outer Membrane Porin in an organism or community that the file does not name
Subsystem of lane122s000721_shovill (franciscozorrilla/soil_auxo), a genome-scale metabolic model of an organism or community that the file does not name. It holds 91 reactions and 1 gene.
The model file names no subsystems; reactions are grouped by the subsystem or pathway that their identifiers have in BiGG, VMH, KEGG or MetaCyc, so a group may be only a fragment of its pathway.

1. N-Acetyl-D-glucosamine transport via diffusion (extracellular to periplasm) (ACGAtex)
   N-Acetyl-D-glucosamine [extracellular space] <-> N-Acetyl-D-glucosamine [periplasm]

2. Acetate transport via diffusion (extracellular to periplasm) (ACtex)
   Acetate [extracellular space] <-> Acetate [periplasm]
   Genes: contig00230_2

3. Agmatine transport via diffusion (extracellular to periplasm) (AGMtex)
   Agmatine [extracellular space] <-> Agmatine [periplasm]

4. GlcNAc-anhMurNAc transport via diffusion (extracellular to periplasm) (ANHGMtex)
   N-Acetyl-D-glucosamine(anhydrous)N-Acetylmuramic acid [extracellular space] <-> N-Acetyl-D-glucosamine(anhydrous)N-Acetylmuramic acid [periplasm]

5. L-arabinose transport via diffusion (extracellular to periplasm) (ARBtex)
   L-Arabinose [extracellular space] <-> L-Arabinose [periplasm]

6. L-arginine transport via diffusion (extracellular to periplasm) (ARGtex)
   L-Arginine [extracellular space] <-> L-Arginine [periplasm]

7. L-asparagine transport via diffusion (extracellular to periplasm) (ASNtex)
   L-Asparagine [extracellular space] <-> L-Asparagine [periplasm]

8. L-aspartate transport via diffusion (extracellular to periplasm) (ASPtex)
   L-Aspartate [extracellular space] <-> L-Aspartate [periplasm]

9. Beta-alanine transport via diffusion (extracellular to periplasm) (BALAtex)
   Beta-Alanine [extracellular space] <-> Beta-Alanine [periplasm]

10. Butanesulfonate transport via diffusion (extracellular to periplasm) (BUTSO3tex)
   Butanesulfonate [extracellular space] <-> Butanesulfonate [periplasm]
   Genes: contig00230_2

11. Butyrate transport via diffusion (extracellular to periplasm) (BUTtex)
   Butyrate (n-C4:0) [extracellular space] <-> Butyrate (n-C4:0) [periplasm]
   Genes: contig00230_2

12. Calcium (Ca+2) transport via diffusion (extracellular to periplasm) (CA2tex), EC 3.6.3.8
   Calcium [extracellular space] <-> Calcium [periplasm]
   Genes: contig00230_2

13. Cadmium (Cd+2) transport via diffusion (extracellular to periplasm) (CD2tex)
   Cadmium [extracellular space] <-> Cadmium [periplasm]
   Genes: contig00230_2

14. L-Cysteinylglycine transport via diffusion (extracellular to periplasm) (CGLYtex)
   Cys Gly [extracellular space] <-> Cys Gly [periplasm]

15. Chloride (Cl-1) transport via diffusion (extracellular to periplasm) (CLtex)
   Chloride [extracellular space] <-> Chloride [periplasm]
   Genes: contig00230_2

16. CO2 transport via diffusion (extracellular to periplasm) (CO2tex)
   CO2 [extracellular space] <-> CO2 [periplasm]
   Genes: contig00230_2 (can also be spontaneous)

17. Cobalt (Co+2) transport via diffusion (extracellular to periplasm) (COBALT2tex)
   Co2+ [extracellular space] <-> Co2+ [periplasm]
   Genes: contig00230_2

18. L-carnitine transport via diffusion (extracellular to periplasm) (CRNtex)
   L-Carnitine [extracellular space] <-> L-Carnitine [periplasm]

19. Copper (Cu+2) transport via diffusion (extracellular to periplasm) (CU2tex)
   Copper [extracellular space] <-> Copper [periplasm]
   Genes: contig00230_2

20. Copper (Cu+1) transport via diffusion (extracellular to periplasm) (CUtex)
   Cu+ [extracellular space] <-> Cu+ [periplasm]
   Genes: contig00230_2

21. Cyanide transport via diffusion (extracellular to periplasm) (CYANtex)
   Hydrogen cyanide [extracellular space] <-> Hydrogen cyanide [periplasm]

22. L-cysteine transport via diffusion (extracellular to periplasm) (CYStex)
   L-Cysteine [extracellular space] <-> L-Cysteine [periplasm]

23. 1,5-Diaminopentane transport via diffusion (extracellular to periplasm) (DAPtex)
   1,5-Diaminopentane [extracellular space] <-> 1,5-Diaminopentane [periplasm]

24. Deoxyguanosine transport via diffusion (extracellular to periplasm) (DGSNtex)
   Deoxyguanosine [extracellular space] <-> Deoxyguanosine [periplasm]

25. Deoxyinosine transport via diffusion (extracellular to periplasm) (DINStex)
   Deoxyinosine [extracellular space] <-> Deoxyinosine [periplasm]

26. D-serine transport via diffusion (extracellular to periplasm) (DSERtex)
   D-Serine [extracellular space] <-> D-Serine [periplasm]

27. Ethanesulfonate transport via diffusion (extracellular to periplasm) (ETHSO3tex)
   Ethanesulfonate [extracellular space] <-> Ethanesulfonate [periplasm]
   Genes: contig00230_2

28. Ethanol transport via diffusion (extracellular to periplasm) (ETOHtex)
   Ethanol [extracellular space] <-> Ethanol [periplasm]
   Genes: contig00230_2

29. Iron (II) transport via diffusion (extracellular to periplasm) (FE2tex)
   Fe2+ [extracellular space] <-> Fe2+ [periplasm]
   Genes: contig00230_2

30. Iron (III) transport via diffusion (extracellular to periplasm) (FE3tex)
   Iron (Fe3+) [extracellular space] <-> Iron (Fe3+) [periplasm]
   Genes: contig00230_2

31. Formate transport via diffusion (extracellular to periplasm) (FORtex)
   Formate [extracellular space] <-> Formate [periplasm]
   Genes: contig00230_2

32. Fructoselysine transporter via diffusion (extracellular) (FRULYStex)
   Fructoselysine [extracellular space] <-> Fructoselysine [periplasm]

33. D-fructose transport via diffusion (extracellular to periplasm) (FRUtex)
   D-Fructose [extracellular space] <-> D-Fructose [periplasm]

34. Glycero-3-phosphocholine transport via diffusion (extracellular to periplasm) (G3PCtex)
   Sn-Glycero-3-phosphocholine [extracellular space] <-> Sn-Glycero-3-phosphocholine [periplasm]

35. Glycero-3-phosphoethanolamine transport via diffusion (extracellular to periplasm) (G3PEtex)
   Sn-Glycero-3-phosphoethanolamine [extracellular space] <-> Sn-Glycero-3-phosphoethanolamine [periplasm]

36. Galactitol transport via diffusion (extracellular to periplasm) (GALTtex)
   Galactitol [extracellular space] <-> Galactitol [periplasm]

37. D-galacturonate transport via diffusion (extracellular to periplasm) (GALURtex)
   D-Galacturonate [extracellular space] <-> D-Galacturonate [periplasm]
   Genes: contig00230_2

38. D-glucuronat transport via diffusion (extracellular to periplasm) (GLCURtex)
   D-Glucuronate [extracellular space] <-> D-Glucuronate [periplasm]
   Genes: contig00230_2

39. L-glutamine transport via diffusion (extracellular to periplasm) (GLNtex)
   L-Glutamine [extracellular space] <-> L-Glutamine [periplasm]

40. Glycine betaine transport via diffusion (extracellular to periplasm) (GLYBtex)
   Glycine betaine [extracellular space] <-> Glycine betaine [periplasm]

41. Glycerol transport via diffusion (extracellular to periplasm) (GLYCtex)
   Glycerol [extracellular space] <-> Glycerol [periplasm]
   Genes: contig00230_2

42. Guanosine transport via diffusion (extracellular to periplasm) (GSNtex)
   Guanosine [extracellular space] <-> Guanosine [periplasm]

43. H2O transport via diffusion (extracellular to periplasm) (H2Otex)
   H2O [extracellular space] <-> H2O [periplasm]
   Genes: contig00230_2 (can also be spontaneous)

44. Hydrogen transport via diffusion (extracellular to periplasm) (H2tex)
   Hydrogen [extracellular space] <-> Hydrogen [periplasm]
   Genes: contig00230_2

45. Mercury (Hg+2) transport via diffusion (extracellular to periplasm) (HG2tex)
   Mercury charged 2 [extracellular space] <-> Mercury charged 2 [periplasm]

46. L-histidine transport via diffusion (extracellular to periplasm) (HIStex)
   L-Histidine [extracellular space] <-> L-Histidine [periplasm]

47. L-homoserine transport via diffusion (extracellular to periplasm) (HOMtex)
   L-Homoserine [extracellular space] <-> L-Homoserine [periplasm]

48. Hexanoate transport via diffusion (extracellular to periplasm) (HXAtex)
   Hexanoate (n-C6:0) [extracellular space] <-> Hexanoate (n-C6:0) [periplasm]

49. Hypoxanthine transport via diffusion (extracellular to periplasm) (HYXNtex)
   Hypoxanthine [extracellular space] <-> Hypoxanthine [periplasm]
   Genes: contig00230_2

50. Proton transport via diffusion (extracellular to periplasm) (Htex)
   H+ [extracellular space] <-> H+ [periplasm]
   Genes: contig00230_2

51. L-isoleucine transport via diffusion (extracellular to periplasm) (ILEtex)
   L-Isoleucine [extracellular space] <-> L-Isoleucine [periplasm]
   Genes: contig00230_2

52. Isethionate transport via diffusion (extracellular to periplasm) (ISETACtex)
   Isethionic acid [extracellular space] <-> Isethionic acid [periplasm]
   Genes: contig00230_2

53. Potassium transport via diffusion (extracellular to periplasm) (Ktex)
   Potassium [extracellular space] <-> Potassium [periplasm]
   Genes: contig00230_2

54. L-alanyl-L-glutamate transport via diffusion (extracellular to periplasm) (LALALGLUtex)
   L-alanine-L-glutamate [extracellular space] <-> L-alanine-L-glutamate [periplasm]

55. L-leucine transport via diffusion (extracellular to periplasm) (LEUtex)
   L-Leucine [extracellular space] <-> L-Leucine [periplasm]
   Genes: contig00230_2

56. L-lysine transport via diffusion (extracellular to periplasm) (LYStex)
   L-Lysine [extracellular space] <-> L-Lysine [periplasm]
   Genes: contig00230_2

57. D-mannose transport via diffusion (extracellular to periplasm) (MANtex)
   D-Mannose [extracellular space] <-> D-Mannose [periplasm]

58. Methanol transport via diffusion (extracellular to periplasm) (MEOHtex)
   Methanol [extracellular space] <-> Methanol [periplasm]
   Genes: contig00230_2 (can also be spontaneous)

59. L-methionine transport via diffusion (extracellular to periplasm) (METtex)
   L-Methionine [extracellular space] <-> L-Methionine [periplasm]

60. Magnesium (Mg+2) transport via diffusion (extracellular to periplasm) (MG2tex)
   Magnesium [extracellular space] <-> Magnesium [periplasm]
   Genes: contig00230_2

61. S-methyl-L-methionine transport via diffusion (extracellular to periplasm) (MMETtex)
   S-Methyl-L-methionine [extracellular space] <-> S-Methyl-L-methionine [periplasm]

62. Manganese (Mn+2) transport via diffusion (extracellular to periplasm) (MNtex)
   Manganese [extracellular space] <-> Manganese [periplasm]
   Genes: contig00230_2

63. Molybdate transport via diffusion (extracellular to periplasm) (MOBDtex)
   Molybdate [extracellular space] <-> Molybdate [periplasm]
   Genes: contig00230_2

64. Methanesulfonate transport via diffusion (extracellular to periplasm) (MSO3tex)
   Methanesulfonate [extracellular space] <-> Methanesulfonate [periplasm]
   Genes: contig00230_2

65. Sodium transport via diffusion (extracellular to periplasm) (NAtex)
   Sodium [extracellular space] <-> Sodium [periplasm]
   Genes: contig00230_2

66. Ammonia transport via diffusion (extracellular to periplasm) (NH4tex)
   Ammonium [extracellular space] <-> Ammonium [periplasm]
   Genes: contig00230_2 (can also be spontaneous)

67. Nickel transport via diffusion (extracellular to periplasm) (NI2tex)
   Nickel [extracellular space] <-> Nickel [periplasm]
   Genes: contig00230_2

68. Nitrite transport via diffusion (extracellular to periplasm) (NO2tex)
   Nitrite [extracellular space] <-> Nitrite [periplasm]
   Genes: contig00230_2

69. Nitrate transport via diffusion (extracellular to periplasm) (NO3tex)
   Nitrate [extracellular space] <-> Nitrate [periplasm]
   Genes: contig00230_2

70. Oxygen transport via diffusion (extracellular to periplasm) (O2tex)
   O2 [extracellular space] <-> O2 [periplasm]
   Genes: none (spontaneous)

71. L-phenylalanine transport via diffusion (extracellular to periplasm) (PHEtex)
   L-Phenylalanine [extracellular space] <-> L-Phenylalanine [periplasm]

72. Phosphate transport via diffusion (extracellular to periplasm) (PItex)
   Phosphate [extracellular space] <-> Phosphate [periplasm]
   Genes: contig00230_2

73. Propionate transport via diffusion (PPAtex)
   Propionate (n-C3:0) [extracellular space] <-> Propionate (n-C3:0) [periplasm]
   Genes: contig00230_2

74. L-proline transport via diffusion (extracellular to periplasm) (PROtex)
   L-Proline [extracellular space] <-> L-Proline [periplasm]

75. Pyruvate transport via diffusion (extracellular to periplasm) (PYRtex)
   Pyruvate [extracellular space] <-> Pyruvate [periplasm]
   Genes: contig00230_2

76. Ribose transport via diffusion (extracellular to periplasm) (RIBtex)
   D-Ribose [extracellular space] <-> D-Ribose [periplasm]

77. D-sorbitol transport via diffusion (extracellular to periplasm) (SBTtex)
   D-Sorbitol [extracellular space] <-> D-Sorbitol [periplasm]

78. Sulfite transport via diffusion (extracellular to periplasm) (SO3tex)
   Sulfite [extracellular space] <-> Sulfite [periplasm]
   Genes: contig00230_2

79. Sulfate transport via diffusion (extracellular to periplasm) (SO4tex)
   Sulfate [extracellular space] <-> Sulfate [periplasm]
   Genes: contig00230_2

80. Sucrose transport transport via diffusion (extracellular to periplasm) (SUCRtex)
   Sucrose [extracellular space] <-> Sucrose [periplasm]

81. Sulfoaceate transport via diffusion (extracellular to periplasm) (SULFACtex)
   Sulfoacetate [extracellular space] <-> Sulfoacetate [periplasm]
   Genes: contig00230_2

82. Taurine transport via diffusion (extracellular to periplasm) (TAURtex)
   Taurine [extracellular space] <-> Taurine [periplasm]
   Genes: contig00230_2

83. Thiocyanate transport via diffusion (extracellular to periplasm) (TCYNTtex)
   Thiocyanate [extracellular space] <-> Thiocyanate [periplasm]

84. Thymidine transport via diffusion (extracellular to periplasm) (THMDtex)
   Thymidine [extracellular space] <-> Thymidine [periplasm]

85. Trehalose transport via diffusion (extracellular to periplasm) (TREtex)
   Trehalose [extracellular space] <-> Trehalose [periplasm]

86. L-tryptophan transport via diffusion (extracellular to periplasm) (TRPtex)
   L-Tryptophan [extracellular space] <-> L-Tryptophan [periplasm]

87. Thiosulfate transport via diffusion (extracellular to periplasm) (TSULtex)
   Thiosulfate [extracellular space] <-> Thiosulfate [periplasm]
   Genes: contig00230_2

88. L-tyrosine transport via diffusion (extracellular to periplasm) (TYRtex)
   L-Tyrosine [extracellular space] <-> L-Tyrosine [periplasm]

89. L-valine transport via diffusion (extracellular to periplasm) (VALtex)
   L-Valine [extracellular space] <-> L-Valine [periplasm]
   Genes: contig00230_2

90. D-xylose transport via diffusion (extracellular to periplasm) (XYLtex)
   D-Xylose [extracellular space] <-> D-Xylose [periplasm]

91. Zinc (Zn+2) transport via diffusion (extracellular to periplasm) (Zn2tex)
   Zinc [extracellular space] <-> Zinc [periplasm]
   Genes: contig00230_2